Pentose and glucuronate interconversions in Staphylococcus aureus subsp. aureus 71193
Subsystem of Path2Models BMID000000142609, a genome-scale metabolic model of Staphylococcus aureus subsp. aureus 71193. It holds 6 reactions and 5 genes.
The model assigns no subsystems; reactions are grouped by the KEGG pathway of their KEGG reaction, so a group may be only a fragment of its pathway. Arrows are two-way because the pipeline did not curate directions.

- D-xylulose 5-phosphate(2-) ⇌ D-ribulose 5-phosphate(2-) in the intracellular. D-Ribulose-5-phosphate 3-epimerase (EC 5.1.3.1), encoded by ST398NM01_1221. KEGG R01529.
- H(+) + D-ribulose 5-phosphate(2-) + ADP ⇌ ATP + D-Ribulose in the intracellular. ATP:D-ribulose 5-phosphotransferase (EC 2.7.1.16, 2.7.1.47), encoded by ST398NM01_0627. KEGG R01526.
- H(+) + NADH(2-) + D-ribulose 5-phosphate(2-) ⇌ D-ribitol 5-phosphate(2-) + NAD(+) in the intracellular. D-Ribitol-5-phosphate:NAD+ 2-oxidoreductase (EC 1.1.1.137), encoded by ST398NM01_0264 or ST398NM01_0269. KEGG R01524.
- H(+) + D-ribulose 5-phosphate(2-) + NADPH ⇌ D-ribitol 5-phosphate(2-) + NADP(+) in the intracellular. D-Ribitol-5-phosphate:NADP+ 2-oxidoreductase (EC 1.1.1.137), encoded by ST398NM01_0264 or ST398NM01_0269. KEGG R01525.
- H(+) + ADP + L-ribulose 5-phosphate(2-) ⇌ L-Ribulose + ATP in the intracellular. ATP:L-ribulose 5-phosphotransferase (EC 2.7.1.16), encoded by ST398NM01_0627. KEGG R02439.
- H(+) + diphosphate(3-) + UDP-D-glucose(2-) ⇌ H(+) + UTP (3-) + alpha-D-glucose 1-phosphate(2-) in the intracellular. UTP:alpha-D-glucose-1-phosphate uridylyltransferase (EC 2.7.7.9), encoded by ST398NM01_2549. KEGG R00289.

Genes: ST398NM01_1221, ST398NM01_0627, ST398NM01_0264, ST398NM01_0269, ST398NM01_2549